P3_G9 (Mvgnu/glyclact): Nucleotides and nucleic acids
Organism: an organism or community that the file does not name
13 reactions and 10 genes.
The model file names no subsystems; reactions are grouped by the subsystem or pathway that their identifiers have in BiGG, VMH, KEGG or MetaCyc, so a group may be only a fragment of its pathway.

reaction | equation | compartment | EC | gene rule | PMID
3  nucleotidase  3  AMP | 3 AMP + H2O <=> Adenosine + Phosphate | cytosol | 3.1.3.6 | FAFGDGMC_03554 | -
3  nucleotidase  3  UMP | 3 UMP + H2O <=> Phosphate + Uridine | cytosol | 3.1.3.6 | FAFGDGMC_03554 | -
3  nucleotidase  3  cMP | 3 CMP + H2O <=> Cytidine + Phosphate | cytosol | 3.1.3.6 | FAFGDGMC_03554 | -
3  nucleotidase  guanosine 3  phosphate | Guanosine 3 phosphate + H2O <=> Guanosine + Phosphate | cytosol | 3.1.3.6 | FAFGDGMC_03554 | -
Deoxycytidine kinase | ATP + Deoxycytidine => ADP + DCMP + H+ | cytosol | 2.7.1.145, 2.7.1.213, 2.7.1.74 | FAFGDGMC_00772 or FAFGDGMC_01192 | -
NAD kinase  GTP | GTP + NAD+ => GDP + H+ + NADP+ | cytosol | 2.7.1.23 | FAFGDGMC_05266 | -
NAD kinase  dATP | DATP + NAD+ => DADP + H+ + NADP+ | cytosol | 2.7.1.23 | FAFGDGMC_05266 | -
NAD kinase  dGTP | DGTP + NAD+ => DGDP + H+ + NADP+ | cytosol | 2.7.1.23 | FAFGDGMC_05266 | -
NAD kinase  dCTP | DCTP + NAD+ => DCDP + H+ + NADP+ | cytosol | 2.7.1.23 | FAFGDGMC_05266 | -
NAD kinase  dTTP | DTTP + NAD+ => DTDP + H+ + NADP+ | cytosol | 2.7.1.23 | FAFGDGMC_05266 | -
Phosphoribosylformylglycinamidine synthase | ATP + N2-Formyl-N1-(5-phospho-D-ribosyl)glycinamide + L-Glutamine + H2O => ADP + 2-(Formamido)-N1-(5-phospho-D-ribosyl)acetamidine + L-Glutamate + 2 H+ + Phosphate | cytosol | 6.3.5.3 | FAFGDGMC_01885 or (FAFGDGMC_01884 and FAFGDGMC_01885 and FAFGDGMC_01886) | -
Phosphoribosylaminoimidazole synthetase | ATP + 2-(Formamido)-N1-(5-phospho-D-ribosyl)acetamidine => ADP + 5-amino-1-(5-phospho-D-ribosyl)imidazole + H+ + Phosphate | cytosol | 6.3.3.1 | FAFGDGMC_01888 | -
Uricase | 2 H2O + O2 + Urate => Allantoin + CO2 + Hydrogen peroxide | cytosol | 1.7.3.3 | FAFGDGMC_02679 or FAFGDGMC_02680 | -